One subsystem of Lactobacillus plantarum strain RI-266 (Tjmoutinho/Lactobacillus), a genome-scale metabolic model of Lactiplantibacillus plantarum: 9 reactions and 19 genes.
The model file names no subsystems; reactions are grouped by the subsystem or pathway that their identifiers have in BiGG, VMH, KEGG or MetaCyc, so a group may be only a fragment of its pathway.

reaction | equation | compartment | EC | gene rule | PMID
(R)-Lactate:ferricytochrome-c 2-oxidoreductase | 2 Cytochrome c3+ + D-Lactate <-> Pyruvate + 2 H+ + 2 Cytochrome c2+ | cytosol | 1.1.2.4 | 1590_._371_._peg_._174 or 1590_._371_._peg_._552 | -
Pyruvate:oxygen 2-oxidoreductase (phosphorylating) | O2 + Phosphate + Pyruvate + H+ -> CO2 + H2O2 + Acetylphosphate | cytosol | 1.2.3.3 | 1590_._371_._peg_._154 or 1590_._371_._peg_._1553 or 1590_._371_._peg_._1556 or 1590_._371_._peg_._156 or 1590_._371_._peg_._2209 | -
ATP:pyruvate,water phosphotransferase | H2O + ATP + Pyruvate -> Phosphate + AMP + Phosphoenolpyruvate + 3 H+ | cytosol | 2.7.9.2 | 1590_._371_._peg_._2285 | -
(R)-Lactate:NAD+ oxidoreductase | NAD + D-Lactate <-> NADH + Pyruvate + H+ | cytosol | 1.1.1.28 | (1590_._371_._peg_._174 or 1590_._371_._peg_._552) or (1590_._371_._peg_._174 or 1590_._371_._peg_._552) | -
(S)-Lactate:ferricytochrome-c 2-oxidoreductase | 2 Cytochrome c3+ + L-Lactate <-> Pyruvate + 2 H+ + 2 Cytochrome c2+ | cytosol | 1.1.2.3 | 1590_._371_._peg_._1093 or 1590_._371_._peg_._1432 or 1590_._371_._peg_._1503 or 1590_._371_._peg_._251 or 1590_._371_._peg_._32 or 1590_._371_._peg_._750 | -
Acetyl-CoA:formate C-acetyltransferase | Acetyl-CoA + Formate <-> CoA + Pyruvate | cytosol | 2.3.1.54 | 1590_._371_._peg_._1145 or 1590_._371_._peg_._1146 | -
oxaloacetate carboxy-lyase (pyruvate-forming) | Oxaloacetate + H+ -> CO2 + Pyruvate | cytosol | 1.1.1.38, 1.1.1.40, 4.1.1.112 | 1590_._371_._peg_._2443 | -
(S)-malate:NAD+ oxidoreductase (decarboxylating) | NAD + L-Malate -> NADH + CO2 + Pyruvate | cytosol | 1.1.1.38, 1.1.1.39 | 1590_._371_._peg_._1920 | -
(S)-Malate:NADP+ oxidoreductase(oxaloacetate-decarboxylating) | NADP + L-Malate -> NADPH + CO2 + Pyruvate | cytosol | 1.1.1.40 | 1590_._371_._peg_._1435 | -

Subsystem: Pyruvate metabolism